Aspergillus_fumigatus_gca_002234985.ASM223498v1-M--57.33766600515279 (zoey-rw/soil_microbe_GEMs): fatty acid elongation -- saturated
Organism: Aspergillus fumigatus
12 reactions and 2 genes.
The model file names no subsystems; reactions are grouped by the subsystem or pathway that their identifiers have in BiGG, VMH, KEGG or MetaCyc, so a group may be only a fragment of its pathway.

1. 3-oxoacyl-[acyl-carrier-protein] reductase (1.1.1.100) (UF00026_C)
   3-oxo-decanoyl-[acp] + NADPH(4-) + H+ => (R)-3-hydroxy-decanoyl-[acp] + NADP(3-)  (cytosol)
   Genes: OXN09071

2. 3-oxoacyl-[acyl-carrier-protein] reductase (1.1.1.100) (UF00028_C)
   3-oxo-dodecanoyl-[acp] + NADPH(4-) => (R)-3-hydroxy-dodecanoyl-[acp] + 2 H+ + NADP(3-)  (cytosol)
   Genes: OXN09071

3. 3-oxoacyl-[acyl-carrier-protein] reductase (1.1.1.100) (UF00031_C)
   3-oxo-hexadecanoyl-[acp] + NADPH(4-) => (R)-3-hydroxy-palmitoyl-[acp] + 3 H+ + NADP(3-)  (cytosol)
   Genes: OXN09071

4. 3-oxoacyl-[acyl-carrier-protein] reductase (1.1.1.100) (UF00034_C)
   3-oxo-stearoyl-[acp] + NADPH(4-) => (R)-3-hydroxy-stearoyl-[acp] + H+ + NADP(3-)  (cytosol)
   Genes: OXN09071

5. 3-oxoacyl-[acyl-carrier-protein] reductase (1.1.1.100) (UF00036_C)
   3-oxo-tetradecanoyl-[acp] + NADPH(4-) => (R)-3-hydroxy-tetradecanoyl-[acp] + H+ + NADP(3-)  (cytosol)
   Genes: OXN09071

6. 3-oxoacyl-[acyl-carrier-protein] reductase (1.1.1.100) (UF00037_C)
   3-oxo-hexanoyl-[acp] + NADPH(4-) + H+ => (R)-3-hydroxy-hexanoyl-[acp] + NADP(3-)  (cytosol)
   Genes: OXN09071

7. 3-hydroxyacyl-[acyl-carrier-protein] dehydratase (4.2.1.59) (UF02102_C), EC 2.3.1.86
   (R)-3-hydroxy-hexanoyl-[acp] + 2 H+ => H2O + (2E)-hexenoyl-[acp]  (cytosol)
   Genes: OXN07219

8. 3-oxoacyl-[acyl-carrier-protein] reductase (1.1.1.100) (UF00038_C)
   3-oxo-octanoyl-[acp] + NADPH(4-) + H+ => (R)-3-hydroxy-octanoyl-[acp] + NADP(3-)  (cytosol)
   Genes: OXN09071

9. 3-hydroxyacyl-[acyl-carrier-protein] dehydratase (4.2.1.59) (UF02103_C), EC 2.3.1.86
   (R)-3-hydroxy-octanoyl-[acp] + 2 H+ => H2O + (2E)-octenoyl-[acp]  (cytosol)
   Genes: OXN07219

10. 3-hydroxyacyl-[acyl-carrier-protein] dehydratase (4.2.1.59) (UF02101_C), EC 2.3.1.86
   (R)-3-hydroxy-butanoyl-[acp] + 2 H+ => (2E)-butenoyl-[acp] + H2O  (cytosol)
   Genes: OXN07219

11. 3-hydroxyacyl-[acyl-carrier-protein] dehydratase (4.2.1.59) (UF02104_C), EC 2.3.1.86
   3-hydroxyglutarate-methylester-[acp] => (2E)-glutarate-methylester-[acp] + H2O  (cytosol)
   Genes: OXN07219

12. 3-hydroxyacyl-[acyl-carrier-protein] dehydratase (4.2.1.59) (UF02105_C), EC 2.3.1.86
   3-hydroxypimelate-methylester-[acp] => (2E)-pimelate-methylester-[acp] + H2O  (cytosol)
   Genes: OXN07219